One subsystem of coefficient_update (AzizBenA/iABA974_SoF1_GEM), a genome-scale metabolic model of an organism or community that the file does not name: 15 reactions and 18 genes.
The model file names no subsystems; reactions are grouped by the subsystem or pathway that their identifiers have in BiGG, VMH, KEGG or MetaCyc, so a group may be only a fragment of its pathway.

1. Oxoglutarate dehydrogenase (dihydrolipoamide S-succinyltransferase), EC 2.3.1.61
   CoA + S Succinyldihydrolipoamide => Dihydrolipoamide + Succinyl-CoA  (cytosol)
   Genes: AAFOLC_06725

2. Succinyl-CoA synthetase (ADP-forming), EC 6.2.1.5
   ATP + CoA + Succinate <=> ADP + Phosphate + Succinyl-CoA  (cytosol)
   Genes: AAFOLC_06705 or AAFOLC_06710 or AAFOLC_20410 or AAFOLC_20415 or (AAFOLC_06710 and AAFOLC_20415) or (AAFOLC_20410 and AAFOLC_20415)

3. FRD, EC 1.3.5.1
   FADH2 + Fumarate => FAD + Succinate  (cytosol)
   Genes: AAFOLC_10150

4. Fumarate reductase, EC 1.3.99.1
   2-Demethylmenaquinol 8 + Fumarate => 2-Demethylmenaquinone 8 + Succinate  (cytosol)

5. Fumarase, EC 4.2.1.2
   Fumarate + H2O <=> L-Malate  (cytosol)
   Genes: AAFOLC_13790

6. Malate dehydrogenase, EC 1.1.1.299, 1.1.1.37
   L-Malate + NAD+ <=> H+ + NADH + Oxaloacetate  (cytosol)
   Genes: AAFOLC_06700 or AAFOLC_13815

7. Citrate synthase, EC 2.3.3.1, 2.3.3.16, 2.3.3.3
   Acetyl-CoA + H2O + Oxaloacetate => Citrate + CoA + H+  (cytosol)
   Genes: AAFOLC_15745

8. Aconitate hydratase, EC 4.2.1.3
   Citrate <=> Isocitrate  (cytosol)
   Genes: AAFOLC_09635

9. Aconitase (half-reaction B, Isocitrate hydro-lyase), EC 4.2.1.3
   Cis-Aconitate + H2O <=> Isocitrate  (cytosol)
   Genes: AAFOLC_09635

10. Isocitrate dehydrogenase (NADP), EC 1.1.1.42
   Isocitrate + NADP+ <=> 2-Oxoglutarate + CO2 + NADPH  (cytosol)
   Genes: AAFOLC_16700

11. 2-Oxogluterate dehydrogenase, EC 1.2.1.52, 1.2.4.2, 1.8.1.4, 2.3.1.61
   2-Oxoglutarate + CoA + NAD+ => CO2 + NADH + Succinyl-CoA  (cytosol)
   Genes: AAFOLC_06725 or (AAFOLC_06715 and AAFOLC_06725) or (AAFOLC_02010 and AAFOLC_06715 and AAFOLC_06725)

12. 2 oxoglutarate decarboxylase, EC 4.1.1.71
   2-Oxoglutarate + H+ => CO2 + Succinic semialdehyde  (cytosol)
   Genes: AAFOLC_18280

13. Aconitase (half-reaction A, Citrate hydro-lyase), EC 4.2.1.3
   Citrate <=> Cis-Aconitate + H2O  (cytosol)
   Genes: AAFOLC_09635

14. Citrate lyase, EC 4.1.3.6
   Citrate => Acetate + Oxaloacetate  (cytosol)
   Genes: AAFOLC_04725 or AAFOLC_05070 or AAFOLC_16780

15. Succinate dehydrogenase, EC 1.3.5.1
   FADH2 + Fumarate => FAD + Succinate  (cytosol)
   Genes: AAFOLC_10150

Subsystem: Citric Acid Cycle